One subsystem of target_model_temp_malcoa (kaist-sbml/gem), a genome-scale metabolic model of an organism or community that the file does not name: 29 reactions and 16 genes.

reaction | equation | compartment | EC | gene rule | PMID
microsomal epoxide hydrolase | 7,12-Dimethylbenz[a]anthracene + H2O <-> trans-5,6-Dihydro-5,6-dihydroxy-7,12-dimethylbenz[a]anthracene | cytoplasm | - | SVEN_RS16500 | -
bromobenzene-3,4-oxide hydrolase | Bromobenzene-3,4-oxide + H2O <-> Bromobenzene-3,4-dihydrodiol | cytoplasm | - | SVEN_RS16500 | -
bromobenzene-2,3-oxide hydrolase | Bromobenzene-2,3-oxide + H2O <-> Bromobenzene-2,3-dihydrodiol | cytoplasm | - | SVEN_RS16500 | -
trichloroethene:glutathione S-(1,2-dichlorovinyl)transferase | S-(1,2-Dichlorovinyl)glutathione + Chloride + H+ <-> Trichloroethene + Reduced glutathione | cytoplasm | - | SVEN_RS06425 or SVEN_RS05560 or SVEN_RS08285 or SVEN_RS29325 or SVEN_RS29785 or SVEN_RS07410 or SVEN_RS02045 or SVEN_RS19065 or SVEN_RS20090 or SVEN_RS30950 or SVEN_RS08445 or SVEN_RS19925 or SVEN_RS00660 or SVEN_RS11900 | -
(1R)-glutathionyl-(2R)-hydroxy-1,2-dihydronaphthalene glutathione-lyase (epoxide-forming) | naphthalene 1,2-oxide + Reduced glutathione <-> (1R)-Glutathionyl-(2R)-hydroxy-1,2-dihydronaphthalene | cytoplasm | - | SVEN_RS06425 or SVEN_RS05560 or SVEN_RS08285 or SVEN_RS29325 or SVEN_RS29785 or SVEN_RS07410 or SVEN_RS02045 or SVEN_RS19065 or SVEN_RS20090 or SVEN_RS30950 or SVEN_RS08445 or SVEN_RS19925 or SVEN_RS00660 or SVEN_RS11900 | -
(1R)-hydroxy-(2R)-glutathionyl-1,2-dihydronaphthalene glutathione-lyase (epoxide-forming) | Reduced glutathione + (1R,2S)-Naphthalene <-> (1R)-Hydroxy-(2R)-glutathionyl-1,2-dihydronaphthalene | cytoplasm | - | SVEN_RS06425 or SVEN_RS05560 or SVEN_RS08285 or SVEN_RS29325 or SVEN_RS29785 or SVEN_RS07410 or SVEN_RS02045 or SVEN_RS19065 or SVEN_RS20090 or SVEN_RS30950 or SVEN_RS08445 or SVEN_RS19925 or SVEN_RS00660 or SVEN_RS11900 | -
(1S)-hydroxy-(2S)-glutathionyl-1,2-dihydronaphthalene glutathione-lyase (epoxide-forming) | naphthalene 1,2-oxide + Reduced glutathione <-> (1S)-Hydroxy-(2S)-glutathionyl-1,2-dihydronaphthalene | cytoplasm | - | SVEN_RS06425 or SVEN_RS05560 or SVEN_RS08285 or SVEN_RS29325 or SVEN_RS29785 or SVEN_RS07410 or SVEN_RS02045 or SVEN_RS19065 or SVEN_RS20090 or SVEN_RS30950 or SVEN_RS08445 or SVEN_RS19925 or SVEN_RS00660 or SVEN_RS11900 | -
2,3-dihydro-2-S-glutathionyl-3-hydroxy bromobenzene glutathione-lyase (epoxide-forming) | Reduced glutathione + Bromobenzene-2,3-oxide <-> 2,3-Dihydro-2-S-glutathionyl-3-hydroxy | cytoplasm | - | SVEN_RS06425 or SVEN_RS05560 or SVEN_RS08285 or SVEN_RS29325 or SVEN_RS29785 or SVEN_RS07410 or SVEN_RS02045 or SVEN_RS19065 or SVEN_RS20090 or SVEN_RS30950 or SVEN_RS08445 or SVEN_RS19925 or SVEN_RS00660 or SVEN_RS11900 | -
1,1-dichloroethylene-epoxide:glutathione S-(chloroepoxyethyl)transferase [2-(S-glutathionyl)acetyl-chloride-forming] | H+ + 2-(S-Glutathionyl)acetyl + Chloride <-> 1,1-Dichloroethylene + Reduced glutathione | cytoplasm | - | SVEN_RS06425 or SVEN_RS05560 or SVEN_RS08285 or SVEN_RS29325 or SVEN_RS29785 or SVEN_RS07410 or SVEN_RS02045 or SVEN_RS19065 or SVEN_RS20090 or SVEN_RS30950 or SVEN_RS08445 or SVEN_RS19925 or SVEN_RS00660 or SVEN_RS11900 | -
chloroacetyl-chloride:glutathione S-chloroacetyltransferase | Chloride + S-(2-Chloroacetyl)glutathione + H+ <-> Chloroacetyl + Reduced glutathione | cytoplasm | - | SVEN_RS06425 or SVEN_RS05560 or SVEN_RS08285 or SVEN_RS29325 or SVEN_RS29785 or SVEN_RS07410 or SVEN_RS02045 or SVEN_RS19065 or SVEN_RS20090 or SVEN_RS30950 or SVEN_RS08445 or SVEN_RS19925 or SVEN_RS00660 or SVEN_RS11900 | -
S-(2,2-dichloro-1-hydroxy)ethyl-glutathione 2,2-dichloroacetaldehyde-lyase (glutathione-forming) | Reduced glutathione + 2,2-Dichloroacetaldehyde <-> S-(2,2-Dichloro-1-hydroxy)ethyl | cytoplasm | - | SVEN_RS06425 or SVEN_RS05560 or SVEN_RS08285 or SVEN_RS29325 or SVEN_RS29785 or SVEN_RS07410 or SVEN_RS02045 or SVEN_RS19065 or SVEN_RS20090 or SVEN_RS30950 or SVEN_RS08445 or SVEN_RS19925 or SVEN_RS00660 or SVEN_RS11900 | -
2-(S-glutathionyl)acetyl-chloride:glutathione 2-(S-glutathionyl)acetyltransferase | H+ + Chloride + 2-(S-Glutathionyl)acetyl <-> 2-(S-Glutathionyl)acetyl + Reduced glutathione | cytoplasm | - | SVEN_RS06425 or SVEN_RS05560 or SVEN_RS08285 or SVEN_RS29325 or SVEN_RS29785 or SVEN_RS07410 or SVEN_RS02045 or SVEN_RS19065 or SVEN_RS20090 or SVEN_RS30950 or SVEN_RS08445 or SVEN_RS19925 or SVEN_RS00660 or SVEN_RS11900 | -
3,4-dihydro-3-hydroxy-4-S-glutathionyl bromobenzene glutathione-lyase (epoxide-forming) | Bromobenzene-3,4-oxide + Reduced glutathione <-> 3,4-Dihydro-3-hydroxy-4-S-glutathionyl | cytoplasm | - | SVEN_RS06425 or SVEN_RS05560 or SVEN_RS08285 or SVEN_RS29325 or SVEN_RS29785 or SVEN_RS07410 or SVEN_RS02045 or SVEN_RS19065 or SVEN_RS20090 or SVEN_RS30950 or SVEN_RS08445 or SVEN_RS19925 or SVEN_RS00660 or SVEN_RS11900 | -
1-nitro-7-hydroxy-8-glutathionyl-7,8-dihydronaphthalene glutathione-lyase (epoxide-forming) | 1-Nitronaphthalene-7,8-oxide + Reduced glutathione <-> 1-Nitro-7-hydroxy-8-glutathionyl-7,8-dihydronaphthalene | cytoplasm | - | SVEN_RS06425 or SVEN_RS05560 or SVEN_RS08285 or SVEN_RS29325 or SVEN_RS29785 or SVEN_RS07410 or SVEN_RS02045 or SVEN_RS19065 or SVEN_RS20090 or SVEN_RS30950 or SVEN_RS08445 or SVEN_RS19925 or SVEN_RS00660 or SVEN_RS11900 | -
1-nitro-5-glutathionyl-6-hydroxy-5,6-dihydronaphthalene glutathione-lyase (epoxide-forming) | 1-Nitronaphthalene-5,6-oxide + Reduced glutathione <-> 1-Nitro-5-glutathionyl-6-hydroxy-5,6-dihydronaphthalene | cytoplasm | - | SVEN_RS06425 or SVEN_RS05560 or SVEN_RS08285 or SVEN_RS29325 or SVEN_RS29785 or SVEN_RS07410 or SVEN_RS02045 or SVEN_RS19065 or SVEN_RS20090 or SVEN_RS30950 or SVEN_RS08445 or SVEN_RS19925 or SVEN_RS00660 or SVEN_RS11900 | -
1-nitro-5-hydroxy-6-glutathionyl-5,6-dihydronaphthalene glutathione-lyase (epoxide-forming) | Reduced glutathione + 1-Nitronaphthalene-5,6-oxide <-> 1-Nitro-5-hydroxy-6-glutathionyl-5,6-dihydronaphthalene | cytoplasm | - | SVEN_RS06425 or SVEN_RS05560 or SVEN_RS08285 or SVEN_RS29325 or SVEN_RS29785 or SVEN_RS07410 or SVEN_RS02045 or SVEN_RS19065 or SVEN_RS20090 or SVEN_RS30950 or SVEN_RS08445 or SVEN_RS19925 or SVEN_RS00660 or SVEN_RS11900 | -
1-nitro-7-glutathionyl-8-hydroxy-7,8-dihydronaphthalene glutathione-lyase (epoxide-forming) | Reduced glutathione + 1-Nitronaphthalene-7,8-oxide <-> 1-Nitro-7-glutathionyl-8-hydroxy-7,8-dihydronaphthalene | cytoplasm | - | SVEN_RS06425 or SVEN_RS05560 or SVEN_RS08285 or SVEN_RS29325 or SVEN_RS29785 or SVEN_RS07410 or SVEN_RS02045 or SVEN_RS19065 or SVEN_RS20090 or SVEN_RS30950 or SVEN_RS08445 or SVEN_RS19925 or SVEN_RS00660 or SVEN_RS11900 | -
2-bromoacetaldehyde:glutathione S-(formylmethyl)transferase | Hydrobromic + S-(Formylmethyl)glutathione + H+ <-> 2-Bromoacetaldehyde + Reduced glutathione | cytoplasm | - | SVEN_RS06425 or SVEN_RS05560 or SVEN_RS08285 or SVEN_RS29325 or SVEN_RS29785 or SVEN_RS07410 or SVEN_RS02045 or SVEN_RS19065 or SVEN_RS20090 or SVEN_RS30950 or SVEN_RS08445 or SVEN_RS19925 or SVEN_RS00660 or SVEN_RS11900 | -
1,2-dibromoethane:glutathione ethylenetransferase (episulfonium-forming) | Glutathione + 2 Hydrobromic + H+ <-> 1,2-Dibromoethane + Reduced glutathione | cytoplasm | - | SVEN_RS06425 or SVEN_RS05560 or SVEN_RS08285 or SVEN_RS29325 or SVEN_RS29785 or SVEN_RS07410 or SVEN_RS02045 or SVEN_RS19065 or SVEN_RS20090 or SVEN_RS30950 or SVEN_RS08445 or SVEN_RS19925 or SVEN_RS00660 or SVEN_RS11900 | -
4,5-dihydro-4-hydroxy-5-S-glutathionyl-benzo[a]pyrene glutathione-lyase (epoxide-forming) | Reduced glutathione + Benzo[a]pyrene-4,5-oxide <-> 4,5-Dihydro-4-hydroxy-5-S-glutathionyl-benzo[a]pyrene | cytoplasm | - | SVEN_RS06425 or SVEN_RS05560 or SVEN_RS08285 or SVEN_RS29325 or SVEN_RS29785 or SVEN_RS07410 or SVEN_RS02045 or SVEN_RS19065 or SVEN_RS20090 or SVEN_RS30950 or SVEN_RS08445 or SVEN_RS19925 or SVEN_RS00660 or SVEN_RS11900 | -
glutathione-S-transferase | Aflatoxin <-> Aflatoxin + Reduced glutathione | cytoplasm | - | SVEN_RS06425 or SVEN_RS05560 or SVEN_RS08285 or SVEN_RS29325 or SVEN_RS29785 or SVEN_RS07410 or SVEN_RS02045 or SVEN_RS19065 or SVEN_RS20090 or SVEN_RS30950 or SVEN_RS08445 or SVEN_RS19925 or SVEN_RS00660 or SVEN_RS11900 | -
epoxide hydrolase | H2O + Aflatoxin <-> Aflatoxin | cytoplasm | - | SVEN_RS16500 | -
7,8-dihydro-7-hydroxy-8-S-glutathionyl-benzo[a]pyrene hydrolase | 7,8-Dihydro-7-hydroxy-8-S-glutathionyl-benzo[a]pyrene + H2O <-> Benzo[a]pyrene-7,8-diol + Reduced glutathione | cytoplasm | - | SVEN_RS06425 or SVEN_RS05560 or SVEN_RS08285 or SVEN_RS29325 or SVEN_RS29785 or SVEN_RS07410 or SVEN_RS02045 or SVEN_RS19065 or SVEN_RS20090 or SVEN_RS30950 or SVEN_RS08445 or SVEN_RS19925 or SVEN_RS00660 or SVEN_RS11900 | -
benzo[a]pyrene-7,8-oxide hydrolase | H2O + Benzo[a]pyrene-7,8-oxide <-> Benzo[a]pyrene-7,8-diol | cytoplasm | - | SVEN_RS16500 | -
trichloroethanol:NAD+ oxidoreductase | Trichloroethanol + H2O + Nicotinamide adenine dinucleotide <-> Nicotinamide adenine dinucleotide - reduced + Chloral + H+ | cytoplasm | - | SVEN_RS09820 | -
microsomal epoxide hydrolase | 1a,11b-Dihydro-4,9-dimethylbenz[a]anthra[3,4-b]oxirene + H2O <-> trans-3,4-Dihydro-3,4-dihydroxy-7,12-dimethylbenz[a]anthracene | cytoplasm | - | SVEN_RS16500 | -
1-nitronaphthalene-5,6-oxide hydrolase | H2O + 1-Nitronaphthalene-5,6-oxide <-> 1-Nitro-5,6-dihydroxy-dihydronaphthalene | cytoplasm | - | SVEN_RS16500 | -
(1R,2S)-naphthalene 1,2-oxide hydrolase | (1R,2S)-Naphthalene + H2O <-> 1,2-Dihydronaphthalene-1,2-diol | cytoplasm | - | SVEN_RS16500 | -
(1S,2R)-naphthalene 1,2-oxide hydrolase | naphthalene 1,2-oxide + H2O <-> 1,2-Dihydronaphthalene-1,2-diol | cytoplasm | - | SVEN_RS16500 | -

Subsystem: Metabolism of xenobiotics by cytochrome P450